AGORA2 Streptococcus mutans NFSM1: Glycine, serine, alanine, and threonine metabolism
Organism: Streptococcus mutans NFSM1
15 reactions and 27 genes.

1. L-2-amino-3-oxobutanoate decarboxylation (spontaneous) (AOBUTDs), EC 1.1.1.381
   L-2-amino-3-oxobutanoic acid + H+ -> ammonioacetone + CO2  (cytosol)
   Genes: SMU68_RS06885 or WP_002285178.1

2. aspartate kinase, irreversible (ASPKi)
   L-aspartate + ATP -> 4-Phospho-L-aspartate + ADP  (cytosol)
   Genes: SMU68_RS08765 or (SMU68_RS04050 or WP_002269730.1)

3. aspartate-semialdehyde dehydrogenase (ASAD), EC 1.2.1.11
   L-Aspartate 4-semialdehyde + NADP+ + phosphate <-> 4-Phospho-L-aspartate + H+ + NADPH  (cytosol)
   Genes: (SMU68_RS06920 or WP_002285174.1) or (SMU68_RS06920 or WP_002285174.1)

4. choline dehydrogenase (CHOLD), EC 1.1.1.-, 1.1.1.1
   Choline + NAD+ -> betaine aldehyde + H+ + NADH  (cytosol)
   Genes: SMU68_RS04840 or SMU68_RS02565

5. glycine cleavage complex (GCCb), EC 2.1.2.10
   S-Aminomethyldihydrolipoylprotein + 5,6,7,8-Tetrahydrofolate -> Dihydrolipolprotein + 5,10-Methylenetetrahydrofolate + Ammonium  (cytosol)
   Genes: SMU68_RS01875 or WP_002285578.1

6. glycine-cleavage complex (GCCc), EC 1.8.1.4
   Dihydrolipolprotein + NAD+ -> H+ + Lipoylprotein + NADH  (cytosol)
   Genes: WP_002285524.1

7. Glycine Hydroxymethyltransferase, Reversible (GHMT2r), EC 2.1.2.1
   L-serine + 5,6,7,8-Tetrahydrofolate <-> Glycine + H2O + 5,10-Methylenetetrahydrofolate  (cytosol)
   Genes: SMU68_RS01620 or WP_002285592.1

8. homoserine dehydrogenase (NADH) (HSDx), EC 1.1.1.3
   L-homoserine + NAD+ <-> L-Aspartate 4-semialdehyde + H+ + NADH  (cytosol)
   Genes: (SMU68_RS05710 or WP_002285268.1) or (SMU68_RS05710 or WP_002285268.1)

9. homoserine dehydrogenase (NADPH) (HSDy), EC 1.1.1.3
   L-homoserine + NADP+ <-> L-Aspartate 4-semialdehyde + H+ + NADPH  (cytosol)
   Genes: (WP_002285268.1 or SMU68_RS05710) or (WP_002285268.1 or SMU68_RS05710)

10. homoserine kinase (HSK), EC 2.7.1.39
   ATP + L-homoserine -> ADP + H+ + O-phosphonato-L-homoserine(2-)  (cytosol)
   Genes: SMU68_RS05715 or WP_002278456.1

11. Threonine Synthase (THRS), EC 4.2.3.1
   H2O + O-phosphonato-L-homoserine(2-) -> phosphate + L-threonine  (cytosol)
   Genes: WP_002285735.1 or SMU68_RS00050

12. L-Threonine Deaminase (THRD_L), EC 4.3.1.19
   L-threonine -> 2-Oxobutanoate + Ammonium  (cytosol)
   Genes: SMU68_RS06345 or WP_002262759.1

13. 3-Phospho-D-glycerateNAD+ 2-oxidoreductase (PGCDr), EC 1.1.1.95
   3-Phospho-D-glycerate + NAD+ <-> 3-phosphonatooxypyruvate(3-) + H+ + NADH  (cytosol)
   Genes: SMU68_RS09210 or WP_002285019.1

14. Phosphoserine Transaminase (PSERT), EC 2.6.1.52
   3-phosphonatooxypyruvate(3-) + L-glutamate -> 2-Oxoglutarate + O-Phospho-L-serine  (cytosol)
   Genes: WP_002285020.1 or SMU68_RS09195

15. Phosphoserine Phosphatase (L-Serine) (PSP_L), EC 3.1.3.3
   H2O + O-Phospho-L-serine -> phosphate + L-serine  (cytosol)
   Genes: SMU68_RS05940